One subsystem of Model Exported from COBRA Toolbox (emilpaulitz/PCM), a genome-scale metabolic model of an organism or community that the file does not name: 7 reactions and 8 genes.

- Glutamine + H+, proton + Chorismate + 10.8789 prot_G00455 → Glutamate + 4-Amino-4-deoxychorismate in the chloroplast. chorismate:L-glutamine aminotransferase; 2.6.1.85, encoded by ATBur_0_2G27980.
- 4-Amino-4-deoxychorismate + 0.418004 prot_A0A1I9LMN9 + 0.37165 prot_G00615 + 0.192405 prot_Q9FJM5 + 0.167423 prot_Q9FXK1 → Pyruvate + H+, proton + 4-Aminobenzoate; p-ABA in the chloroplast. 4-amino-4-deoxychorismate pyruvate-lyase; 4.1.3.38, encoded by ATBur_0_2G28700 and At1g24807 and At3g55870 and At5g57890.
- 4-Amino-4-deoxychorismate + 0.371629 prot_A0A1I9LMN9 + 0.330417 prot_G00615 + 0.139302 prot_Q9FE37 + 0.171059 prot_Q9FJM5 → Pyruvate + H+, proton + 4-Aminobenzoate; p-ABA in the chloroplast. 4-amino-4-deoxychorismate pyruvate-lyase; 4.1.3.38, encoded by ATBur_0_2G28700 and At1g24909 and At3g55870 and At5g57890.
- 4-Amino-4-deoxychorismate + 1.26601 prot_A0A1I9LMN9 + 1.12562 prot_G00615 + 0.58541 prot_Q42565 + 0.582739 prot_Q9FJM5 → Pyruvate + H+, proton + 4-Aminobenzoate; p-ABA in the chloroplast. 4-amino-4-deoxychorismate pyruvate-lyase; 4.1.3.38, encoded by ATBur_0_2G28700 and At1g25220 and At3g55870 and At5g57890.
- 4-Amino-4-deoxychorismate + 0.37165 prot_G00615 + 0.42079 prot_P32068 + 0.192405 prot_Q9FJM5 + 0.167423 prot_Q9FXK1 → Pyruvate + H+, proton + 4-Aminobenzoate; p-ABA in the chloroplast. 4-amino-4-deoxychorismate pyruvate-lyase; 4.1.3.38, encoded by ATBur_0_2G28700 and At1g24807 and At5g05730 and At5g57890.
- 4-Amino-4-deoxychorismate + 0.330417 prot_G00615 + 0.374106 prot_P32068 + 0.139302 prot_Q9FE37 + 0.171059 prot_Q9FJM5 → Pyruvate + H+, proton + 4-Aminobenzoate; p-ABA in the chloroplast. 4-amino-4-deoxychorismate pyruvate-lyase; 4.1.3.38, encoded by ATBur_0_2G28700 and At1g24909 and At5g05730 and At5g57890.
- 4-Amino-4-deoxychorismate + 1.12562 prot_G00615 + 1.27445 prot_P32068 + 0.58541 prot_Q42565 + 0.582739 prot_Q9FJM5 → Pyruvate + H+, proton + 4-Aminobenzoate; p-ABA in the chloroplast. 4-amino-4-deoxychorismate pyruvate-lyase; 4.1.3.38, encoded by ATBur_0_2G28700 and At1g25220 and At5g05730 and At5g57890.

Genes: ATBur_0_2G27980, ATBur_0_2G28700, At1g24807, At3g55870, At5g57890, At1g24909, At1g25220, At5g05730

Subsystem: MetaCyc:4-aminobenzoate biosynthesis I